One subsystem of 2702.459 (emmamglass/bacterialvaginosis_interactions), a genome-scale metabolic model of Gardnerella vaginalis: 56 reactions and 50 genes.
The model file names no subsystems; reactions are grouped by the subsystem or pathway that their identifiers have in BiGG, VMH, KEGG or MetaCyc, so a group may be only a fragment of its pathway.
The model names genes by KEGG entries, such as pas:Pars_2202. These are probably homologs, not this organism's own genes.

1. P1,P4-Bis(5'-nucleosyl)-tetraphosphate nucleotidohydrolase, EC 3.6.1.17
   XppppX + H2O -> XMP + XTP + H+  (cytosol)
   Genes: pas:Pars_2202 or tth:TT_C1859

2. IMP dehydrogenase, EC 1.1.1.205
   IMP + H2O + NAD <-> NADH + H+ + XMP  (cytosol)
   Genes: gvg:HMPREF0421_20943 or bed:BTURN675_524 or gvh:HMPREF9231_0768

3. Xanthosine 5'-Phosphate Phosphohydrolase, EC 3.1.3.5
   H2O + XMP -> Xanthosine + Phosphate  (cytosol)
   Genes: bih:BIP78_1623

4. Gmp Synthetase, EC 6.3.4.1, 6.3.5.2
   ATP + NH3 + XMP -> PPi + AMP + 3 H+ + GMP  (cytosol)
   Genes: gvh:HMPREF9231_0973

5. Guanylate Kinase, EC 2.7.4.8
   ATP + H+ + GMP <-> ADP + GDP  (cytosol)
   Genes: gva:HMPREF0424_0915

6. 5'-AMP nucleotidase, EC 3.1.3.5
   H2O + GMP <-> Guanosine + Phosphate  (cytosol)
   Genes: bih:BIP78_1623

7. GMP synthase, EC 6.3.5.2
   H2O + ATP + L-Glutamine + XMP -> PPi + AMP + L-Glutamate + 3 H+ + GMP  (cytosol)
   Genes: gvh:HMPREF9231_0973

8. XTP pyrophosphohydrolase, EC 3.6.1.-, 3.6.1.19, 3.6.1.66
   XTP + H2O -> PPi + 2 H+ + XMP  (cytosol)
   Genes: cst:CLOST_0588 or gva:HMPREF0424_0340

9. Bis(5'-Nucleosyl)-Tetraphosphatase (Asymmetrical), EC 3.6.1.17
   GppppG + H2O -> GTP + GMP + H+  (cytosol)
   Genes: pas:Pars_2202 or tth:TT_C1859

10. 2'-Deoxyinosine-5'-triphosphate pyrophosphohydrolase, EC 3.6.1.-, 3.6.1.19
   dITP + H2O -> dIMP + PPi + 2 H+  (cytosol)
   Genes: cst:CLOST_0588 or gva:HMPREF0424_0340

11. GTP diphosphohydrolase (diphosphate-forming), EC 3.6.1.19, 3.6.1.8
   H2O + GTP -> PPi + 2 H+ + GMP  (cytosol)
   Genes: cst:CLOST_0588 or gva:HMPREF0424_0340

12. Inosine 5'-triphosphate pyrophosphohydrolase, EC 3.6.1.-, 3.6.1.19, 3.6.1.8
   ITP + H2O -> PPi + 2 H+ + IMP  (cytosol)
   Genes: cst:CLOST_0588 or gva:HMPREF0424_0340

13. ADENYLOSUCCINATE-SYNTHASE-RXN, EC 6.3.4.4
   L-Aspartate + GTP + IMP -> GDP + Adenylosuccinate + Phosphate + 2 H+  (cytosol)
   Genes: gva:HMPREF0424_0115

14. 6-N-(1,2-dicarboxyethyl)AMP AMP-lyase, EC 4.3.2.2
   Adenylosuccinate <-> AMP + Fumarate  (cytosol)
   Genes: gva:HMPREF0424_0707

15. 6-N-(1,2-Dicarboxyethyl)Amp Amp-Lyase, EC 4.3.2.2
   SAICAR <-> AICAR + Fumarate  (cytosol)
   Genes: gva:HMPREF0424_0707

16. 10-Formyltetrahydrofolate:5'-phosphoribosyl-5-amino-4-, EC 2.1.2.3
   10-Formyltetrahydrofolate + AICAR <-> FAICAR + Tetrahydrofolate  (cytosol)
   Genes: gvh:HMPREF9231_0718

17. Phosphoribosylglycinamide Formyltransferase, EC 2.1.2.2
   10-Formyltetrahydrofolate + GAR <-> H+ + Tetrahydrofolate + N-Formyl-GAR  (cytosol)
   Genes: gva:HMPREF0424_1029

18. Phosphoribosylformylglycinamidine Synthase, EC 6.3.5.3
   H2O + ATP + L-Glutamine + N-Formyl-GAR -> ADP + Phosphate + L-Glutamate + H+ + 5'-Phosphoribosylformylglycinamidine  (cytosol)
   Genes: gva:HMPREF0424_1031

19. Phosphoribosylformylglycinamidine Cyclo-Ligase, EC 6.3.3.1
   5'-Phosphoribosylformylglycinamidine + ATP <-> AIR + ADP + Phosphate + H+  (cytosol)
   Genes: erm:EYR00_11420 or gvh:HMPREF9231_0692 or clt:CM240_2724

20. 5-Amino-1-(5-Phospho-D-Ribosyl)Imidazole:Carbon-Dioxide Ligase (Adp-Forming), EC 6.3.4.18
   ATP + H2CO3 + AIR -> 5-phosphoribosyl-5-carboxyaminoimidazole + ADP + Phosphate + 2 H+  (cytosol)
   Genes: gvg:HMPREF0421_20882

21. IMP 1,2-hydrolase (decyclizing), EC 2.1.2.3, 3.5.4.10
   FAICAR -> H2O + IMP  (cytosol)
   Genes: gvh:HMPREF9231_0718

22. 5'-AMP nucleotidase, EC 3.1.3.5, 3.1.3.99
   H2O + IMP <-> Inosine + Phosphate  (cytosol)
   Genes: bih:BIP78_1623

23. Adenylate Cyclase, Nucleus, EC 4.6.1.1
   ATP -> cAMP + PPi + H+  (cytosol)
   Genes: aba:Acid345_2395 or same:SAMCFNEI73_pA0217 or ter:Tery_3412 or lfs:HFV01_24045 or arp:NIES39_A07050

24. Guanylate Cyclase, Nucleus, EC 4.6.1.1, 4.6.1.2
   GTP -> cGMP + PPi + H+  (cytosol)
   Genes: aba:Acid345_2395 or same:SAMCFNEI73_pA0217 or ter:Tery_3412 or lfs:HFV01_24045 or arp:NIES39_A07050

25. Diphosphate 5-Phospho-Alpha-D-Ribosyltransferase, EC 2.4.2.22, 2.4.2.7, 2.4.2.8
   Guanine + PRPP -> PPi + H+ + GMP  (cytosol)
   Genes: gva:HMPREF0424_0364 or gvg:HMPREF0421_20854 or gva:HMPREF0424_1133 or syf:Synpcc7942_2454

26. Sulfate Adenylyltransferase, EC 2.7.7.4
   APS + PPi -> ATP + Sulfate  (cytosol)
   Genes: gak:X907_0578 or rpd:RPD_1153 or bgz:XH91_06245

27. Adenylylsulfate Kinase, EC 2.7.1.25
   ATP + APS <-> 3-phosphoadenylylsulfate + ADP + H+  (cytosol)
   Genes: gak:X907_0578 or rpd:RPD_1153 or bgz:XH91_06245 or cgd:CR3_0514

28. 5-carboxyamino-1-(5-phospho-D-ribosyl)imidazole carboxymutase, EC 5.4.99.18
   5'-Phosphoribosyl-4-carboxy-5-aminoimidazole -> 5-phosphoribosyl-5-carboxyaminoimidazole + H+  (cytosol)
   Genes: gva:HMPREF0424_1038

29. 5'-Nucleotidase, EC 3.1.3.5
   H2O + AMP -> Adenosine + Phosphate  (cytosol)
   Genes: bih:BIP78_1623

30. 2'-Deoxyadenosine 5'-monophosphate phosphohydrolase, EC 3.1.3.5
   dAMP + H2O -> Deoxyadenosine + Phosphate  (cytosol)
   Genes: bih:BIP78_1623

31. Adp-Ribose Pyrophosphatase, EC 3.6.1.-, 3.6.1.13, 3.6.1.21
   ADPribose + H2O -> AMP + 2 H+ + ribose-5-phosphate  (cytosol)
   Genes: abf:AMK58_07700

32. 2'-Deoxyguanosine 5'-diphosphate:oxidized-thioredoxin, EC 1.17.4.1
   GDP + trdrd <-> H2O + dGDP + trdox  (cytosol)
   Genes: naa:Nps_03390 or gva:HMPREF0424_0176

33. Dgmp Phosphotransferase, EC 2.7.4.12, 2.7.4.8
   ATP + H+ + dGMP <-> dGDP + ADP  (cytosol)
   Genes: gva:HMPREF0424_0915

34. dATP:pyruvate O2-phosphotransferase, EC 2.7.1.40
   Phosphoenolpyruvate + H+ + dGDP <-> Pyruvate + dGTP  (cytosol)
   Genes: gva:HMPREF0424_0607

35. GTP:pyruvate 2-O-phosphotransferase, EC 2.7.1.40
   GDP + Phosphoenolpyruvate + H+ <-> Pyruvate + GTP  (cytosol)
   Genes: gva:HMPREF0424_0607

36. dATP:pyruvate 2-O-phosphotransferase, EC 2.7.1.40
   Phosphoenolpyruvate + H+ + dADP <-> dATP + Pyruvate  (cytosol)
   Genes: gva:HMPREF0424_0607

37. 2'-Deoxyguanosine 5'-triphosphate diphosphohydrolase, EC 3.6.1.-, 3.6.1.19
   dGTP + H2O -> dGMP + PPi + 2 H+  (cytosol)
   Genes: cst:CLOST_0588 or gva:HMPREF0424_0340

38. 2'-Deoxyguanosine 5'-monophosphate phosphohydrolase, EC 3.1.3.5
   H2O + dGMP -> Phosphate + Deoxyguanosine  (cytosol)
   Genes: bih:BIP78_1623

39. dGTP triphosphohydrolase, EC 3.1.5.1
   H2O + dGTP <-> Deoxyguanosine + Triphosphate + H+  (cytosol)
   Genes: gva:HMPREF0424_1051

40. 2'-Deoxyadenosine 5'-diphosphate:oxidized-thioredoxin, EC 1.17.4.1
   ADP + trdrd <-> dADP + H2O + trdox  (cytosol)
   Genes: naa:Nps_03390 or gva:HMPREF0424_0176

41. 3.6.4.9-RXN, EC 3.6.1.15, 3.6.1.3, 3.6.1.5
   H2O + ATP -> ADP + Phosphate + H+  (cytosol)
   Genes: son:SO_1689 or saf:SULAZ_1426 or ckn:Calkro_0350

42. 1-(5'-Phosphoribosyl)-5-Amino-4-Imidazolecarboxamide:Pyrophosphate Phosphoribosyltransferase, EC 2.4.2.7
   5-Amino-4-imidazolecarboxyamide + PRPP -> AICAR + PPi + H+  (cytosol)
   Genes: gvg:HMPREF0421_20854 or syf:Synpcc7942_2454

43. Gtp Diphosphokinase, EC 2.7.6.5
   ATP + GTP <-> Guanosine 5'-triphosphate,3'-diphosphate + AMP + 2 H+  (cytosol)
   Genes: gvh:HMPREF9231_0928 or gva:HMPREF0424_1091

44. Guanosine-5'-Triphosphate,3'-Diphosphate Pyrophosphatase, EC 3.6.1.11, 3.6.1.40
   H2O + Guanosine 5'-triphosphate,3'-diphosphate -> Phosphate + H+ + Guanosine 3',5'-bis(diphosphate)  (cytosol)
   Genes: gvg:HMPREF0421_20721

45. Guanosine-3',5'-bis(diphosphate) 3'-pyrophosphohydrolase, EC 3.1.7.2
   Guanosine 3',5'-bis(diphosphate) + H2O -> PPi + GDP  (cytosol)
   Genes: gvh:HMPREF9231_0928

46. Phosphoribosylaminoimidazole-Succinocarboxamide Synthetase, EC 6.3.2.6
   ATP + L-Aspartate + 5'-Phosphoribosyl-4-carboxy-5-aminoimidazole -> ADP + Phosphate + 2 H+ + SAICAR  (cytosol)
   Genes: gvg:HMPREF0421_20873

47. Hypoxanthine Phosphoribosyltransferase, EC 2.4.2.8
   HYXN + PRPP -> PPi + H+ + IMP  (cytosol)
   Genes: gva:HMPREF0424_1133

48. Amp Phosphoribohydrolase, EC 3.2.2.4
   H2O + AMP <-> alpha-D-Ribose 5-phosphate + Adenine  (cytosol)
   Genes: lus:E5843_10880

49. ADENPRIBOSYLTRAN-RXN, EC 2.4.2.7, 2.4.2.8
   PRPP + Adenine -> PPi + AMP + H+  (cytosol)
   Genes: gvg:HMPREF0421_20854 or gva:HMPREF0424_1133 or syf:Synpcc7942_2454

50. APS:ATP adenylyltransferase, EC 2.7.7.53
   ATP + APS -> Sulfate + H+ + AppppA  (cytosol)
   Genes: cef:CE0265

51. P1,P4-Bis(5'-Adenosyl)-Tetraphosphate Adenylohydrolase, EC 3.6.1.17, 3.6.1.61
   H2O + AppppA <-> AMP + ATP + H+  (cytosol)
   Genes: pas:Pars_2202 or tth:TT_C1859

52. ADP:ATP adenylyltransferase, EC 2.7.7.53
   ATP + ADP -> Phosphate + H+ + AppppA  (cytosol)
   Genes: cef:CE0265

53. Guanine Deaminase, EC 3.5.4.3
   H2O + H+ + Guanine -> NH3 + XAN  (cytosol)
   Genes: rru:Rru_A0650

54. Xmp:Pyrophosphate Phosphoribosyltransferase, EC 2.4.2.22, 2.4.2.8
   XAN + PRPP -> PPi + H+ + XMP  (cytosol)
   Genes: gva:HMPREF0424_0364 or gva:HMPREF0424_1133

55. Glutamine Ribosylpyrophosphate 5-Phosphate Amidotransferase, EC 2.4.2.14
   H2O + L-Glutamine + PRPP -> PPi + L-Glutamate + H+ + 5-Phosphoribosylamine  (cytosol)
   Genes: gva:HMPREF0424_1032

56. Phosphoribosylglycinamide Synthetase, EC 6.3.4.13
   5-Phosphoribosylamine + ATP + Glycine -> GAR + ADP + Phosphate + H+  (cytosol)
   Genes: gva:HMPREF0424_1034

Genes: pas:Pars_2202, tth:TT_C1859, gvg:HMPREF0421_20943, bed:BTURN675_524, gvh:HMPREF9231_0768, gva:HMPREF0424_0115, cst:CLOST_0588, gva:HMPREF0424_0340, gva:HMPREF0424_1051, aba:Acid345_2395, same:SAMCFNEI73_pA0217, ter:Tery_3412, lfs:HFV01_24045, arp:NIES39_A07050, gva:HMPREF0424_0364, gva:HMPREF0424_1133, gvg:HMPREF0421_20854, syf:Synpcc7942_2454, erm:EYR00_11420, gvh:HMPREF9231_0692, clt:CM240_2724, gak:X907_0578, rpd:RPD_1153, bgz:XH91_06245, cgd:CR3_0514, gva:HMPREF0424_0915, gva:HMPREF0424_1038, bih:BIP78_1623, gva:HMPREF0424_0707, gvh:HMPREF9231_0973, abf:AMK58_07700, naa:Nps_03390, gva:HMPREF0424_0176, son:SO_1689, saf:SULAZ_1426, ckn:Calkro_0350, gva:HMPREF0424_1034, gvh:HMPREF9231_0928, gva:HMPREF0424_1091, gvg:HMPREF0421_20721, gvg:HMPREF0421_20873, gva:HMPREF0424_0607, gva:HMPREF0424_1029, gva:HMPREF0424_1031, gvh:HMPREF9231_0718, lus:E5843_10880, cef:CE0265, rru:Rru_A0650, gva:HMPREF0424_1032, gvg:HMPREF0421_20882

Subsystem: Purine metabolism